One subsystem of Streptomyces_YR139_pacbio.gbk_genome_proteins_newids (pranjan77/syncom_tests), a genome-scale metabolic model of an organism or community that the file does not name: 6 reactions and 1 gene.
The model file names no subsystems; reactions are grouped by the subsystem or pathway that their identifiers have in BiGG, VMH, KEGG or MetaCyc, so a group may be only a fragment of its pathway.

1. ATPL arginine N phosphotransferase, EC 2.7.3.3
   L-Arginine + ATP ⇌ ADP + L Arginine phosphate + H+  (cytosol)

2. D alanyl aminopeptidase, EC 3.4.13.22
   D-Alanyl-D-alanine + H2O → 2 D-Alanine  (extracellular space)

3. Histidinol phosphate transaminase, EC 2.6.1.9
   L-Glutamate + 3-(Imidazol-4-yl)-2-oxopropyl phosphate ⇌ 2-Oxoglutarate + L-Histidinol phosphate  (cytosol)

4. Ornithine transaminase, EC 2.6.1.13
   2-Oxoglutarate + L Ornithine → L-Glutamate 5-semialdehyde + L-Glutamate  (cytosol)
   Genes: Streptomyces_YR139_pacbio_PROKKA_04357

5. Ornithine transacetylase, EC 2.3.1.35
   N2-Acetyl-L-ornithine + L-Glutamate ⇌ N-Acetyl-L-glutamate + L Ornithine  (cytosol)

6. Ornithine carbamoyltransferase, EC 2.1.3.3
   Carbamoyl phosphate + L Ornithine ⇌ L-Citrulline + H+ + Phosphate  (cytosol)

Subsystem: Amino acids and related molecules